One subsystem of m9-EX_glcr_e:10.0-EX_leu__L_e:10.0Context_Model (extrevaro/e-merlin), a genome-scale metabolic model of Escherichia coli str. K-12 substr. MG1655: 6 reactions and 9 genes.
The model file names no subsystems; reactions are grouped by the subsystem or pathway that their identifiers have in BiGG, VMH, KEGG or MetaCyc, so a group may be only a fragment of its pathway.

1. Glycine hydroxymethyltransferase, reversible, EC 2.1.2.1
   5,6,7,8-Tetrahydrofolate + L-Serine <=> Glycine + H2O + 5,10-Methylenetetrahydrofolate  (cytosol)
   Genes: glyA [b2551]

2. Glycine C-acetyltransferase, EC 2.3.1.29, 2.3.1.37
   Acetyl-CoA + Glycine <=> L-2-Amino-3-oxobutanoate + CoA  (cytosol)
   Genes: kbl [b3617]

3. Glycerate kinase, EC 2.7.1.165, 2.7.1.31
   ATP C10H12N5O13P3 + (R)-Glycerate => ADP C10H12N5O10P2 + D-Glycerate 2-phosphate + H+  (cytosol)
   Genes: garK [b3124]

4. Phospho-L-serine phosphatase (periplasmic), EC 3.1.3.3
   H2O + O-Phospho-L-serine => Phosphate + L-Serine  (periplasm)
   Genes: aphA [b4055]

5. L-serine deaminase, EC 4.3.1.15, 4.3.1.17, 4.3.1.19
   L-Serine => Ammonium + Pyruvate  (cytosol)
   Genes: sdaA [b1814] or sdaB [b2797] or tnaA [b3708] or tdcG [b4471]

6. L-threonine dehydrogenase, EC 1.1.1.103
   NAD+ + L-Threonine => L-2-Amino-3-oxobutanoate + H+ + NADH  (cytosol)
   Genes: tdh [b3616]

Subsystem: Glycine and Serine Metabolism